One subsystem of Model Exported from COBRA Toolbox (emilpaulitz/PCM), a genome-scale metabolic model of an organism or community that the file does not name: 4 reactions.

- H2O, water + L-Asparagine + 0.448082 prot_standard → Aspartate + Ammonia in the chloroplast. L-asparagine amidohydrolase (EC 3.5.1.1, 3.5.1.38, 3.5.5.4), no gene assigned. Evidence and GPR from Uniprot or BRENDA
- H2O, water + 3-Cyano-L-alanine + 0.448082 prot_standard → L-Asparagine in the chloroplast. L-asparagine hydro-lyase (3-cyanoalanine-forming) (EC 3.5.5.4, 4.2.1.65), no gene assigned. Evidence and GPR from Uniprot or BRENDA
- Cysteine + Hydrogen cyanide + 0.448082 prot_standard → H+, proton + 3-Cyano-L-alanine + Hydrosulfide in the chloroplast. L-cysteine hydrogen-sulfide-lyase (adding HCN) (EC 4.4.1.9), no gene assigned. Evidence and GPR from Uniprot or BRENDA
- H+, proton + 3-Cyano-L-alanine + Hydrosulfide + 0.448082 prot_standard → Cysteine + Hydrogen cyanide in the chloroplast. L-cysteine hydrogen-sulfide-lyase (adding HCN) (reversible) (EC 4.4.1.9), no gene assigned. Evidence and GPR from Uniprot or BRENDA

Subsystem: Cyanoamino acid metabolism